Exchange and demand reactions in an organism or community that the file does not name
Subsystem of v7_tac125_gg_growth_bounds (mdziurzynski/tac125_to_pytfa), a genome-scale metabolic model of an organism or community that the file does not name. It holds 115 reactions.

Boundary reactions, extracellular, both ways: ATP; Mg; PPi; Na+; H+; Ca2+; Sulfate; K+; L-Glutamate; Cl-; Phosphate; NH3; Fe2+; GLCN.

Boundary reactions, cytosol, both ways: Acid.

Boundary reactions, extracellular, leaves the system: D-Mannose; Thiamine phosphate; ocdca; L-Serine; Urea; Uridine; Deoxyinosine; Zn2+; (R)-3-Hydroxybutanoate; Co2+; L-Tyrosine; HYXN; Deoxyadenosine; Thymidine; L-Proline; Deoxycytidine; Choline; Maltose; Vitamin B12r; H2O; O2; D-Glucose; Palmitate; Cu2+; Glycine; Deoxyuridine; Galactose; Cd2+; D-Lactate; Butyrate; Myristic acid; L-Lactate; PAN; CO2; Hg2+; Cbl; Cytidine; Amylotriose; Acetoacetate; Spermidine; Uracil; Vitamin B12; Adenosine; Glycerol; Deoxyguanosine; L-Malate; Maltohexaose; fe3; L-Lysine; Inosine; Pb; Mn2+; L-Alanine; L-Aspartate; L-Leucine; L-Isoleucine; L-Methionine; L-Phenylalanine; L-Tryptophan; L-Valine; L-Arginine; L-Asparagine; L-Cysteine; L-Histidine; L-Glutamine; Ornithine; L-Threonine; Fumarate.

Boundary reactions, cytosol, leaves the system: Biomass; CoA; 5-Methylthioadenosine; Porphobilinogen; fe3; 2-Hydroxyphenylacetate.

Boundary reactions, extracellular, enters the system: Nitrate.

Boundary reactions, extracellular, closed by default: D-Mannitol; Glycerol-3-phosphate; D-glucose-6-phosphate; D-fructose-6-phosphate.

Boundary reactions, cytosol, enters the system: tRNA(Lys); tRNA(Ala); tRNA(Leu); tRNA(Phe); tRNA(Gly); tRNA(Cys); tRNA(Ser); tRNA(Arg); tRNA(His); tRNA(Gln); tRNA(Ile); tRNA(Trp); tRNA(Pro); tRNA(Asn); tRNA(Asp); tRNA(Val); tRNA(Thr); tRNA-Glu; tRNA(Met); tRNA(Tyr); 4-Amino-5-phosphomethyl-2-methylpyrimidine.